Glycine, serine and threonine metabolism in Bacteroides gallinarum (metagenomic species pangenome msp_0520c)
Subsystem of Gut microbiome atlas model msp_0520c, a genome-scale metabolic model of Bacteroides gallinarum (metagenomic species pangenome msp_0520c). It holds 25 reactions.
The model file names no subsystems; reactions are grouped by the subsystem or pathway that their identifiers have in BiGG, VMH, KEGG or MetaCyc, so a group may be only a fragment of its pathway.

- D-Serine => NH3 + Pyruvate in the cytosol. D-serine ammonia-lyase (EC 4.3.1.18), no gene assigned.
- CoA + L-2-Amino-acetoacetate => Acetyl-CoA + Glycine in the cytosol. Succinyl-CoA:glycine C-succinyl-transferase(decarboxylating) (EC 2.3.1.29, 2.3.1.37), no gene assigned.
- Glyoxalate + L-Serine <=> Glycine + Hydroxypyruvate in the cytosol. L-Serine:glyoxylate aminotransferase (EC 2.6.1.45), no gene assigned.
- H2O + Glycine + 5-10-Methylenetetrahydrofolate <=> L-Serine + Tetrahydrofolate in the cytosol. 5,10-Methylenetetrahydrofolate:glycine hydroxymethyltransferase (EC 2.1.2.1), no gene assigned.
- L-Serine => NH3 + Pyruvate in the cytosol. L-serine ammonia-lyase (EC 4.2.1.13, 4.3.1.15, 4.3.1.17, 4.3.1.19), no gene assigned.
- L-Serine + Indoleglycerol phosphate => H2O + L-Tryptophan + Glyceraldehyde3-phosphate in the cytosol. L-Serine hydro-lyase (adding indoleglycerol-phosphate) (EC 4.2.1.20), no gene assigned.
- L-Serine + CDP-diacylglycerol => CMP + H+ + ps_BS in the cytosol. CDPdiacylglycerol:L-serine 3-O-phosphatidyltransferase (EC 2.7.8.8), no gene assigned.
- Tetrahydrofolate + S-Aminomethyldihydrolipoylprotein <=> NH3 + 5-10-Methylenetetrahydrofolate + Dihydrolipolprotein in the cytosol. S-aminomethyldihydrolipoylprotein:(6S)-tetrahydrofolate (EC 2.1.2.10), no gene assigned.
- NAD + Dihydrolipolprotein <=> NADH + H+ + Lipoylprotein in the cytosol. dihydrolipoylprotein:NAD+ oxidoreductase (EC 1.8.1.4), no gene assigned.
- Glycine + H+ + Lipoylprotein => CO2 + S-Aminomethyldihydrolipoylprotein in the cytosol. glycine:lipoylprotein oxidoreductase (decarboxylating and (EC 1.4.4.2), no gene assigned.
- NADH + H+ + Hydroxypyruvate => NAD + Glycerate in the cytosol. D-Glycerate:NADP+ 2-oxidoreductase (EC 1.1.1.26, 1.1.1.29, 1.1.1.81), no gene assigned.
- NADPH + H+ + Hydroxypyruvate => NADP + Glycerate in the cytosol. D-Glycerate:NADP+ 2-oxidoreductase (EC 1.1.1.79, 1.1.1.81), no gene assigned.
- ATP + L-Aspartate + H+ <=> ADP + 4-Phospho-L-aspartate in the cytosol. ATP:L-aspartate 4-phosphotransferase (EC 2.7.2.4), no gene assigned.
- NADP + Phosphate + L-Aspartate4-semialdehyde <=> NADPH + 4-Phospho-L-aspartate in the cytosol. L-Aspartate-4-semialdehyde:NADP+ oxidoreductase (phosphorylating) (EC 1.2.1.11), no gene assigned.
- H2O + phosphoserine => Phosphate + L-Serine + H+ in the cytosol. L-O-Phosphoserine phosphohydrolase (EC 3.1.3.3), no gene assigned.
- H2O + Cystathionine <=> NH3 + L-Cysteine + 2-Oxobutyrate in the cytosol. L-Cystathionine Lysteine-lyase (deaminating) (EC 4.4.1.1), no gene assigned.
- NADH + H+ + L-2-Amino-acetoacetate => NAD + L-Threonine in the cytosol. L-Threonine:NAD+ oxidoreductase (EC 1.1.1.103), no gene assigned.
- NADH + H+ + L-Aspartate4-semialdehyde => NAD + L-Homoserine in the cytosol. L-Homoserine:NAD+ oxidoreductase (EC 1.1.1.3), no gene assigned.
- ATP + L-Homoserine => ADP + O-Phospho-L-homoserine in the cytosol. ATP:L-homoserine O-phosphotransferase (EC 2.7.1.39), no gene assigned.
- H2O + O-Phospho-L-homoserine => Phosphate + H+ + L-Threonine in the cytosol. O-Phospho-L-homoserine phospho-lyase (adding water) (EC 4.2.3.1, 4.2.99.2), no gene assigned.
- NADPH + H+ + L-Aspartate4-semialdehyde => NADP + L-Homoserine in the cytosol. L-Homoserine:NADP+ oxidoreductase (EC 1.1.1.3), no gene assigned.
- NADH + H+ + 3-Phosphonooxypyruvate => NAD + 3-Phosphoglycerate in the cytosol. 3-Phospho-D-glycerate:NAD+ 2-oxidoreductase (EC 1.1.1.95), no gene assigned.
- 2-Oxoglutarate + phosphoserine <=> L-Glutamate + 3-Phosphonooxypyruvate in the cytosol. 3-Phosphoserine:2-oxoglutarate aminotransferase (EC 2.6.1.52), no gene assigned.
- L-Glutamate + L-Aspartate4-semialdehyde <=> 2-Oxoglutarate + L-2,4-Diaminobutyrate in the cytosol. L-2,4-diaminobutyrate:2-oxoglutarate 4-aminotransferase (EC 2.6.1.76), no gene assigned.
- H+ + L-2,4-Diaminobutyrate => CO2 + 1,3-Propanediamine in the cytosol. L-2,4-diaminobutanoate carboxy-lyase (EC 4.1.1.86), no gene assigned.